One subsystem of AGORA2 Helicobacter pylori GAM100Ai, a genome-scale metabolic model of Helicobacter pylori GAM100Ai, version 2.01: 10 reactions and 7 genes.
Reactions are grouped by the subsystem they have in other AGORA2 strains.

1. 5-Hydroxyisourate amidohydrolase
   5-Hydroxyisourate + H2O <=> 5-Hydroxy-2-oxo-4-ureido-2,5-dihydro-1H-imidazole-5-carboxylate + H+  (cytoplasm)
   Genes: HMPREF1391_RS06640 or WP_001918441.1 or HMPREF1391_RS08000

2. Purine nucleoside:orthophosphate ribosyltransferase
   Nebularine + phosphate <=> Purine + alpha-D-Ribose 1-phosphate  (cytoplasm)
   Genes: WP_001918107.1

3. Purine-Nucleoside Phosphorylase (Guanosine), EC 2.4.2.1, 2.4.2.15
   Guanosine + phosphate <=> Guanine + alpha-D-Ribose 1-phosphate  (cytoplasm)
   Genes: HMPREF1391_RS04715 or WP_001918107.1

4. Purine-Nucleoside Phosphorylase (Deoxyguanosine), EC 2.4.2.1, 2.4.2.4
   Deoxyguanosine + phosphate <=> 2-Deoxy-D-ribose 1-phosphate + Guanine  (cytoplasm)
   Genes: HMPREF1391_RS04715 or WP_001918107.1

5. Purine-Nucleoside Phosphorylase (Deoxyadenosine), EC 2.4.2.1
   2-deoxyadenosine + phosphate <=> 2-Deoxy-D-ribose 1-phosphate + Adenine  (cytoplasm)
   Genes: HMPREF1391_RS04715 or WP_001918107.1

6. Purine-Nucleoside Phosphorylase (Deoxyinosine), EC 2.4.2.1, 2.4.2.4
   Deoxyinosine + phosphate <=> 2-Deoxy-D-ribose 1-phosphate + Hypoxanthine  (cytoplasm)
   Genes: HMPREF1391_RS04715 or WP_001918107.1

7. Purine-Nucleoside Phosphorylase (Inosine), EC 2.4.2.1, 2.4.2.15
   Inosine + phosphate <=> Hypoxanthine + alpha-D-Ribose 1-phosphate  (cytoplasm)
   Genes: HMPREF1391_RS04715 or WP_001918107.1

8. 5-Ureido-4-imidazole carboxylate hydrolase
   5-Ureido-4-imidazole carboxylate + H2O + 2 H+ <=> 4-Amino-5-imidazolecarboxylic acid + CO2 + Ammonium  (cytoplasm)
   Genes: HMPREF1391_RS08950

9. Ureidoglycine aminohydrolase, EC 3.5.3.26
   H2O + Ureidoglycine <=> Ammonium + (-)-Ureidoglycolate  (cytoplasm)
   Genes: HMPREF1391_RS08950

10. Xanthine phosphoribosyltransferase, reversible, EC 2.4.2.22, 2.4.2.8
   Diphosphate + Xanthosine 5-phosphate <=> 5-Phospho-alpha-D-ribose 1-diphosphate + Xanthine  (cytoplasm)
   Genes: HMPREF1391_RS05510

Subsystem: Purine catabolism